iTZ479_v2 (SBGlab/SBG_GEMs): Peptidoglycan Biosynthesis
Organism: Thermotoga maritima MSB8
12 reactions and 10 genes.

1. D-alanine-D-alanine ligase (reversible) (ALAALAr), EC 6.3.2.4
   2 D-Alanine + ATP -> ADP + D-Alanyl-D-alanine + H+ + Phosphate  (cytoplasm)
   Genes: TM_0259

2. UDP-N-acetylmuramoyl-L-alanyl-D-glutamyl-L-lysyl-D-alanyl-D-alanine synthetase (gamma-glutamate) (UGLDDS2), EC 6.3.2.10
   D-Alanyl-D-alanine + ATP + UDP-N-acetylmuramoyl-L-alanyl-gamma-D-glutamyl-L-lysine -> ADP + Phosphate + UDP-N-acetylmuramoyl-L-alanyl-gamma-D-glutamyl-L-lysyl-D-alanyl-D-alanine  (cytoplasm)
   Genes: TM_0236

3. phospho-N-acetylmuramoyl-pentapeptide-transferase (gamma-glutamate) (PAPPT2), EC 2.7.8.13
   UDP-N-acetylmuramoyl-L-alanyl-gamma-D-glutamyl-L-lysyl-D-alanyl-D-alanine + Undecaprenyl phosphate -> Undecaprenyl-diphospho-N-acetylmuramoyl-L-alanyl-gamma-D-glutamyl-L-lysyl-D-alanyl-D-alanine + UMP  (cytoplasm)
   Genes: TM_0235

4. UDP-N-acetylglucosamine-N-acetylmuramyl-(pentapeptide)pyrophosphoryl-undecaprenol N-acetylglucosamine transferase (UAGPT2), EC 2.4.1.227
   Undecaprenyl-diphospho-N-acetylmuramoyl-L-alanyl-gamma-D-glutamyl-L-lysyl-D-alanyl-D-alanine + UDP-N-acetyl-D-glucosamine -> H+ + Undecaprenyl-diphospho-N-acetylmuramoyl-(N-acetylglucosamine)-L-alanyl-gamma-D-glutamyl-L-lysyl-D-alanyl-D-alanine + UDP  (cytoplasm)
   Genes: TM_0232

5. glutamine synthetase (uaaGgla) (GLNSP2), EC 6.3.1.2, 6.3.5.-
   ATP + Ammonium + Undecaprenyl-diphospho-N-acetylmuramoyl-(N-acetylglucosamine)-L-alanyl-gamma-D-glutamyl-L-lysyl-D-alanyl-D-alanine -> ADP + H+ + Phosphate + Undecaprenyl-diphospho-N-acetylmuramoyl-(N-acetylglucosamine)-L-alanyl-D-isoglutaminyl-L-lysyl-D-alanyl-D-alanine  (cytoplasm)
   Genes: TM_0943

6. Peptidoglycan subunit synthesis (PPTGS_TM)
   Undecaprenyl-diphospho-N-acetylmuramoyl-(N-acetylglucosamine)-L-alanyl-gamma-D-glutamyl-L-lysyl-D-alanyl-D-alanine -> H+ + Peptidoglycan subunit of Thermotoga maritima + Undecaprenyl diphosphate  (cytoplasm)

7. undecaprenyl-diphosphatase (UDCPDP)
   H2O + Undecaprenyl diphosphate -> H+ + Phosphate + Undecaprenyl phosphate  (cytoplasm)

8. UDP-N-acetylglucosamine 1-carboxyvinyltransferase reversible (UAGCVT_r), EC 2.5.1.7
   Phosphoenolpyruvate + UDP-N-acetyl-D-glucosamine <-> Phosphate + UDP-N-acetyl-3-O-(1-carboxyvinyl)-D-glucosamine  (cytoplasm)
   Genes: TM_0108

9. UDP-N-acetylenolpyruvoylglucosamine reductase (UAPGR), EC 1.3.1.98
   H+ + Nicotinamide adenine dinucleotide phosphate - reduced + UDP-N-acetyl-3-O-(1-carboxyvinyl)-D-glucosamine -> Nicotinamide adenine dinucleotide phosphate + UDP-N-acetylmuramate  (cytoplasm)
   Genes: TM_1714

10. UDP-N-acetylmuramoyl-L-alanine synthetase (UAMAS), EC 6.3.2.8
   L-Alanine + ATP + UDP-N-acetylmuramate -> ADP + H+ + Phosphate + UDP-N-acetylmuramoyl-L-alanine  (cytoplasm)
   Genes: TM_0231

11. UDP-N-acetylmuramoyl-L-alanyl-D-glutamate synthetase (UAMAGS), EC 6.3.2.9
   ATP + D-Glutamate + UDP-N-acetylmuramoyl-L-alanine -> ADP + H+ + Phosphate + UDP-N-acetylmuramoyl-L-alanyl-D-glutamate  (cytoplasm)
   Genes: TM_0234

12. UDP-N-acetylmuramoyl-L-alanyl-D-glutamyl-L-lysine synthetase (gamma-glutamate) (UAAGLS2), EC 6.3.2.7
   ATP + L-Lysine + UDP-N-acetylmuramoyl-L-alanyl-D-glutamate -> ADP + H+ + Phosphate + UDP-N-acetylmuramoyl-L-alanyl-gamma-D-glutamyl-L-lysine  (cytoplasm)
   Genes: TM_0237